One subsystem of 47678.0 (lanl/friendlyNets), a genome-scale metabolic model of Bacteroides caccae: 6 reactions and 7 genes.
The model file names no subsystems; reactions are grouped by the subsystem or pathway that their identifiers have in BiGG, VMH, KEGG or MetaCyc, so a group may be only a fragment of its pathway.

1. oxaloacetate carboxy-lyase (pyruvate-forming), EC 1.1.1.38, 1.1.1.40, 4.1.1.112
   Oxaloacetate + H+ -> CO2 + Pyruvate  (cytosol)
   Genes: QQT79343.1 or QQT77455.1

2. (R)-Lactate:NAD+ oxidoreductase, EC 1.1.1.28
   NAD + D-Lactate <-> NADH + Pyruvate + H+  (cytosol)
   Genes: QQT79432.1

3. ATP:pyruvate,phosphate phosphotransferase, EC 2.7.9.1
   ATP + Phosphate + Pyruvate -> PPi + AMP + Phosphoenolpyruvate + 2 H+  (cytosol)
   Genes: QQT76758.1

4. (S)-Malate:NADP+ oxidoreductase(oxaloacetate-decarboxylating), EC 1.1.1.40
   NADP + L-Malate -> NADPH + CO2 + Pyruvate  (cytosol)
   Genes: QQT79162.1

5. Acetyl-CoA:formate C-acetyltransferase, EC 2.3.1.54
   Acetyl-CoA + Formate -> CoA + Pyruvate  (cytosol)
   Genes: QQT77257.1

6. (R)-S-Lactoylglutathione methylglyoxal-lyase (isomerizing), EC 4.4.1.5
   (R)-S-Lactoylglutathione <-> GSH + 2-Oxopropanal  (cytosol)
   Genes: QQT79427.1

Genes: QQT79343.1, QQT77455.1, QQT79432.1, QQT76758.1, QQT79162.1, QQT77257.1, QQT79427.1

Subsystem: Pyruvate metabolism